One subsystem of Path2Models BMID000000142214, a genome-scale metabolic model of Vibrio cholerae serotype O1 (strain ATCC 39541 / Ogawa 395 / O395): 2 reactions and 2 genes.
The model assigns no subsystems; reactions are grouped by the KEGG pathway of their KEGG reaction, so a group may be only a fragment of its pathway. Arrows are two-way because the pipeline did not curate directions.

1. R07809_c, EC 3.2.1.52
   H2O + MNXM9280 <=> N-acetyl-D-galactosamine + MNXM9325  (intracellular)
   Genes: VC395_0630 or VC395_2333
   KEGG R07809

2. R07810_c, EC 3.2.1.52
   H2O + MNXM7904 <=> N-acetyl-D-galactosamine + MNXM9325  (intracellular)
   Genes: VC395_0630 or VC395_2333
   KEGG R07810

Subsystem: Glycosaminoglycan degradation